A KEGG organism pathway
Organism: Staphylococcus lloydii (Prokaryotes > Bacteria > Bacilli > Staphylococcus)
Derived from the reference map by orthology, which does not show that the pathway is active here.

[Reaction sequence 1]
1. D-Fructose 6-phosphate => D-Glucosamine 6-phosphate. L-Glutamine + D-Fructose 6-phosphate <=> L-Glutamate + D-Glucosamine 6-phosphate (R00768, EC 2.6.1.16). Catalysed by glutamine---fructose-6-phosphate transaminase (isomerizing): glmS (ISP08_03865).
2. D-Glucosamine 6-phosphate => alpha-D-Glucosamine 1-phosphate. alpha-D-Glucosamine 1-phosphate <=> D-Glucosamine 6-phosphate (R02060, EC 5.4.2.10). Catalysed by phosphoglucosamine mutase: ISP08_03840.
3. alpha-D-Glucosamine 1-phosphate => N-Acetyl-alpha-D-glucosamine 1-phosphate. Acetyl-CoA + alpha-D-Glucosamine 1-phosphate <=> CoA + N-Acetyl-alpha-D-glucosamine 1-phosphate (R05332, EC 2.3.1.157). Catalysed by bifunctional UDP-N-acetylglucosamine pyrophosphorylase / glucosamine-1-phosphate N-acetyltransferase: glmU (ISP08_11440).
4. N-Acetyl-alpha-D-glucosamine 1-phosphate => UDP-N-acetyl-alpha-D-glucosamine. UTP + N-Acetyl-alpha-D-glucosamine 1-phosphate <=> Diphosphate + UDP-N-acetyl-alpha-D-glucosamine (R00416, EC 2.7.7.23). Catalysed by bifunctional UDP-N-acetylglucosamine pyrophosphorylase / glucosamine-1-phosphate N-acetyltransferase: glmU.
5. UDP-N-acetyl-alpha-D-glucosamine => UDP-N-acetyl-3-(1-carboxyvinyl)-D-glucosamine. Phosphoenolpyruvate + UDP-N-acetyl-alpha-D-glucosamine <=> UDP-N-acetyl-3-(1-carboxyvinyl)-D-glucosamine + Orthophosphate (R00660, EC 2.5.1.7). Catalysed by UDP-N-acetylglucosamine 1-carboxyvinyltransferase: ISP08_04015, murA (ISP08_04135).
6. UDP-N-acetyl-3-(1-carboxyvinyl)-D-glucosamine => UDP-N-acetylmuramate. UDP-N-acetylmuramate + NAD+ <=> UDP-N-acetyl-3-(1-carboxyvinyl)-D-glucosamine + NADH + H+ (R03191, EC 1.3.1.98). Catalysed by UDP-N-acetylmuramate dehydrogenase: ISP08_10085. Alternatively: UDP-N-acetylmuramate + NADP+ <=> UDP-N-acetyl-3-(1-carboxyvinyl)-D-glucosamine + NADPH + H+ (R03192, EC 1.3.1.98). Catalysed by UDP-N-acetylmuramate dehydrogenase: ISP08_10085.

[Reaction sequence 2]
1. alpha-D-Glucose => alpha-D-Glucose 6-phosphate. ATP + alpha-D-Glucose <=> ADP + alpha-D-Glucose 6-phosphate (R01786, EC 2.7.1.2). Catalysed by glucokinase: ISP08_06495.
2. alpha-D-Glucose 6-phosphate => D-Glucose 1-phosphate. D-Glucose 1-phosphate <=> alpha-D-Glucose 6-phosphate (R00959, EC 5.4.2.2). Catalysed by phosphoglucomutase: ISP08_08730.
3. D-Glucose 1-phosphate => UDP-glucose. UTP + D-Glucose 1-phosphate <=> Diphosphate + UDP-glucose (R00289, EC 2.7.7.9). Catalysed by UTP--glucose-1-phosphate uridylyltransferase: galU (ISP08_10255).

[Reaction sequence 3]
1. alpha-D-Galactose => alpha-D-Galactose 1-phosphate. ATP + alpha-D-Galactose <=> ADP + alpha-D-Galactose 1-phosphate (R01092, EC 2.7.1.6). Catalysed by galactokinase: ISP08_03335.
2. alpha-D-Galactose 1-phosphate => UDP-alpha-D-galactose. UDP-glucose + alpha-D-Galactose 1-phosphate <=> D-Glucose 1-phosphate + UDP-alpha-D-galactose (R00955, EC 2.7.7.12). Catalysed by UDPglucose--hexose-1-phosphate uridylyltransferase: galT (ISP08_03345).

[Reaction sequence 4 (genes listed for only part of it)]
1. UDP-N-acetyl-alpha-D-glucosamine => UDP-N-acetyl-2-amino-2-deoxy-D-glucuronate. UDP-N-acetyl-alpha-D-glucosamine + 2 NAD+ + H2O <=> UDP-N-acetyl-2-amino-2-deoxy-D-glucuronate + 2 NADH + 2 H+ (R00421, EC 1.1.1.136). Catalysed by UDP-N-acetyl-D-glucosamine/UDP-N-acetyl-D-galactosamine dehydrogenase: ISP08_05300.
2. UDP-N-acetyl-2-amino-2-deoxy-D-glucuronate <=> UDP-N-acetyl-D-galactosaminuronic acid. Reaction R08706. No gene is listed for this step.
3. From the substrate of step 1: UDP-N-acetyl-alpha-D-glucosamine <=> UDP-N-acetyl-D-galactosamine. Reaction R00418. No gene is listed for this step.
4. UDP-N-acetyl-D-galactosamine => UDP-N-acetyl-D-galactosaminuronic acid. UDP-N-acetyl-D-galactosamine + 2 NAD+ + H2O <=> UDP-N-acetyl-D-galactosaminuronic acid + 2 NADH + 2 H+ (R06894, EC 1.1.1.-). Catalysed by UDP-N-acetyl-D-glucosamine/UDP-N-acetyl-D-galactosamine dehydrogenase: ISP08_05300.

[Further reactions]
  UDP-N-acetyl-alpha-D-glucosamine => UDP-2-acetamido-4-dehydro-2,6-dideoxyglucose. UDP-N-acetyl-alpha-D-glucosamine <=> UDP-2-acetamido-4-dehydro-2,6-dideoxyglucose + H2O (R10266, EC 4.2.1.135). Catalysed by UDP-N-acetylglucosamine 4,6-dehydratase: ISP08_05275.
  D-Fructose 6-phosphate <=> D-Mannose 6-phosphate. D-Mannose 6-phosphate <=> D-Fructose 6-phosphate (R00772, EC 5.3.1.8). Catalysed by mannose-6-phosphate isomerase: manA (ISP08_02035), ISP08_03910.
  UDP-glucuronate <=> UDP-D-galacturonate (R01385, EC 5.1.3.6). Catalysed by UDP-glucuronate 4-epimerase: ISP08_05295.
  UDP-N-acetyl-alpha-D-glucosamine <=> UDP-N-acetyl-D-mannosamine (R00420, EC 5.1.3.14). Catalysed by UDP-N-acetylglucosamine 2-epimerase (non-hydrolysing): wecB (ISP08_04080).
  UDP-glucose <=> UDP-alpha-D-galactose (R00291, EC 5.1.3.2). Catalysed by UDP-glucose 4-epimerase: ISP08_00575, galE (ISP08_03340).
  alpha-D-Glucose 6-phosphate <=> D-Fructose 6-phosphate (R13199, EC 5.3.1.9). Catalysed by glucose-6-phosphate isomerase: ISP08_09115.
  D-Fructose => D-Fructose 6-phosphate. ATP + D-Fructose <=> ADP + D-Fructose 6-phosphate (R00760, EC 2.7.1.4). Catalysed by fructokinase: ISP08_04420.

Name of this pathway: Biosynthesis of nucleotide sugars - Staphylococcus lloydii
KEGG pathway sllo01250
Class: Pathway map

[Modules complete in this genome]
  UDP-Glc biosynthesis, Glc => UDP-Glc (M00549)
  UDP-Gal biosynthesis, Gal => UDP-Gal (M00554)
  UDP-GlcNAc biosynthesis, prokaryotes, Fru-6P => UDP-GlcNAc (M00909)
  UDP-MurNAc biosynthesis, Fru-6P => UDP-MurNAc (M00995)
